Organism: Saccharomyces cerevisiae S288C
Source: YMDB

Reactions of these enzymes among the pathway's metabolites:
1. PA(15:1(9Z)/15:1(11Z)) + Hydrogen Ion + Cytidine triphosphate => Pyrophosphate + CDP-DG(15:1(9Z)/15:1(11Z)); enzyme: Phosphatidate cytidylyltransferase (CDS1), Phosphatidate cytidylyltransferase, mitochondrial (TAM41)
2. CDP-DG(15:1(9Z)/15:1(11Z)) + Glycerol 3-phosphate => PGP(15:1(9Z)/15:1(11Z)) + Hydrogen Ion + Cytidine monophosphate; enzyme: CDP-diacylglycerol--glycerol-3-phosphate 3-phosphatidyltransferase (PGS1)
3. PGP(15:1(9Z)/15:1(11Z)) + Water => Phosphate + PG(15:1(9Z)/15:1(11Z)); enzyme: Phosphatidylglycerophosphatase GEP4, mitochondrial (GEP4)
4. PG(15:1(9Z)/15:1(11Z)) + CDP-DG(15:1(11Z)/25:1(11Z)) => Cytidine monophosphate + Hydrogen Ion + CL(15:1(9Z)/15:1(11Z)/15:1(11Z)/25:1(11Z)); enzyme: Cardiolipin synthase (CRD1)
5. CL(15:1(9Z)/15:1(11Z)/15:1(11Z)/25:1(11Z)) => 1-MLCL(0:0/16:0/16:0/16:0); enzyme: Cld1p (N1P9W4)
6. 2-MLCL(16:0/16:0/16:0/0:0) => CL(15:1(9Z)/15:1(11Z)/15:1(11Z)/25:1(11Z)); enzyme: Taz1p (N1NWI7)

Proteins:
Probable 1-acyl-sn-glycerol-3-phosphate acyltransferase (SLC1, YDL052C, P33333); Glycerol-3-phosphate O-acyltransferase 1 (GPT1, YBL011W, P32784); Glycerol-3-phosphate O-acyltransferase 2 (GPT2, YKR067W, P36148); Lysophospholipid acyltransferase (ALE1, YOR175C, Q08548); CDP-diacylglycerol--glycerol-3-phosphate 3-phosphatidyltransferase (PGS1, YCL004W, P25578); Phosphatidate cytidylyltransferase (CDS1, YBR029C, P38221); Cardiolipin synthase (CRD1, YDL142C, Q07560); Lipase 5 (TGL5, YOR081C, Q12043); Lipase 4 (TGL4, YKR089C, P36165); Phosphatidylglycerophosphatase GEP4, mitochondrial (GEP4, YHR100C, P38812); Taz1p (N1NWI7); Cld1p (N1P9W4); Mitochondrial distribution and morphology protein 35 (MDM35, YKL053C-A, O60200); Mitochondrial distribution and morphology protein 10 (MDM10, YAL010C, P18409); Maintenance of mitochondrial morphology protein 1 (MMM1, YLL006W, P41800); Mitochondrial distribution and morphology protein 34 (MDM34, YGL219C, P53083); Phosphatidate cytidylyltransferase, mitochondrial (TAM41, YGR046W, P53230); Protein UPS1, mitochondrial (UPS1, YLR193C, Q05776); Lysophosphatidic acid:oleoyl-CoA acyltransferase 1 (LOA1, YPR139C, Q06508); Mitochondrial distribution and morphology protein 12 (MDM12, YOL009C, Q92328)

Metabolites:
Coenzyme A; Glycerol 3-phosphate; Pyrophosphate; LPA(16:0/0:0); Cytidine triphosphate; Palmityl-CoA; Dihydroxyacetone phosphate; Cytidine monophosphate; NADPH; NADP; hexadec-2-enoyl-CoA; palmitoyl-CoA; hydron; water; phosphate; PA(16:0/16:1(9Z)); CL(15:1(9Z)/15:1(11Z)/15:1(11Z)/25:1(11Z)); 1-MLCL(0:0/16:0/16:0/16:0); 2-MLCL(16:0/16:0/16:0/0:0); CDP-DG(15:1(11Z)/25:1(11Z)); CDP-DG(15:1(9Z)/15:1(11Z)); PA(15:1(9Z)/15:1(11Z)); PGP(15:1(9Z)/15:1(11Z)); PG(15:1(9Z)/15:1(11Z)); Glycerone phosphate

Pathway: Cardiolipin Biosynthesis CL(15:1(9Z)/15:1(11Z)/15:1(11Z)/25:1(11Z)) (PW012107)